Fatty acid biosynthesis in an organism or community that the file does not name
Subsystem of AAA028G02_SEED_model (celawson87/reverseEcology), a genome-scale metabolic model of an organism or community that the file does not name. It holds 24 reactions and 7 genes.
The model file names no subsystems; reactions are grouped by the subsystem or pathway that their identifiers have in BiGG, VMH, KEGG or MetaCyc, so a group may be only a fragment of its pathway.

reaction | equation | compartment | EC | gene rule | PMID
Hexadecanoyl-[acyl-carrier protein]:malonyl-CoA | H+ + NADH + (2E)-Hexadecenoyl-[acp] => hexadecanoyl-acp + NAD | cytosol_0 | 1.3.1.9 | AAA028G02_CDS_1014 | -
hexadecanoyl-ACP:[acyl-carrier-protein] transferase | hexadecanoyl-acp + CoA <=> Palmitoyl-CoA + ACP | cytosol_0 | 2.3.1.2 | AAA028G02_CDS_140 | -
malonyl-ACP:[acyl-carrier-protein] transferase | ACP + Malonyl-CoA <=> Malonyl-acyl-carrierprotein- + CoA | cytosol_0 | 2.3.1.39 | AAA028G02_CDS_140 | -
butyryl-[acyl-carrier protein]:malonyl-[acyl-carrier-protein] | Butyryl-ACP + H+ + Malonyl-acyl-carrierprotein- => ACP + CO2 + 3-Oxohexanoyl-[acp] | cytosol_0 | 2.3.1.86 | AAA028G02_CDS_141 and unknown gene | -
(3R)-3-Hydroxyhexanoyl-[acyl-carrier-protein]:NADP+ oxidoreductase | NADP + D-3-Hydroxyhexanoyl-[acp] <=> H+ + 3-Oxohexanoyl-[acp] + NADPH | cytosol_0 | 2.3.1.86 | AAA028G02_CDS_341 or AAA028G02_CDS_1015 or AAA028G02_CDS_88 or AAA028G02_CDS_440 | -
acetyl-CoA:[acyl-carrier-protein] S-acetyltransferase | ACP + Acetyl-CoA <=> CoA + Acetyl-ACP | cytosol_0 | 2.3.1.86 | AAA028G02_CDS_141 and unknown gene | -
Acyl-[acyl-carrier-protein]:malonyl-[acyl-carrier-protein] | H+ + Malonyl-acyl-carrierprotein- + Acetyl-ACP => ACP + CO2 + Acetoacetyl-ACP | cytosol_0 | 2.3.1.86 | AAA028G02_CDS_141 and unknown gene | -
(3R)-3-Hydroxybutanoyl-[acyl-carrier protein]:NADP+ oxidoreductase | NADP + (R)-3-Hydroxybutanoyl-[acyl-carrier protein] <=> H+ + Acetoacetyl-ACP + NADPH | cytosol_0 | 2.3.1.86 | AAA028G02_CDS_341 or AAA028G02_CDS_1015 or AAA028G02_CDS_88 or AAA028G02_CDS_440 | -
hexanoyl-[acyl-carrier protein]:malonyl-[acyl-carrier-protein] | H+ + Hexanoyl-ACP + Malonyl-acyl-carrierprotein- => ACP + CO2 + 3-oxooctanoyl-acp | cytosol_0 | 2.3.1.86 | AAA028G02_CDS_141 and unknown gene | -
(3R)-3-Hydroxyoctanoyl-[acyl-carrier-protein]:NADP+ oxidoreductase | (R)-3-Hydroxyoctanoyl-[acyl-carrier protein] + NADP <=> H+ + 3-oxooctanoyl-acp + NADPH | cytosol_0 | 2.3.1.86 | AAA028G02_CDS_341 or AAA028G02_CDS_1015 or AAA028G02_CDS_88 or AAA028G02_CDS_440 | -
dodecanoyl-[acyl-carrier-protein]:malonyl-[acyl-carrier-protein] | H+ + Malonyl-acyl-carrierprotein- + Dodecanoyl-ACP => ACP + CO2 + 3-oxotetradecanoyl-acp | cytosol_0 | 2.3.1.86 | AAA028G02_CDS_141 and unknown gene | -
(3R)-3-Hydroxytetradecanoyl-[acyl-carrier-protein]:NADP+ | HMA + NADP <=> H+ + 3-oxotetradecanoyl-acp + NADPH | cytosol_0 | 2.3.1.86 | AAA028G02_CDS_341 or AAA028G02_CDS_1015 or AAA028G02_CDS_88 or AAA028G02_CDS_440 | -
Decanoyl-[acyl-carrier protein]:malonyl-[acyl-carrier-protein] | Decanoyl-ACP + H+ + Malonyl-acyl-carrierprotein- => 3-oxododecanoyl-acp + ACP + CO2 | cytosol_0 | 2.3.1.86 | AAA028G02_CDS_141 and unknown gene | -
(3R)-3-Hydroxydodecanoyl-[acyl-carrier-protein]:NADP+ oxidoreductase | NADP + D-3-Hydroxydodecanoyl-[acp] <=> 3-oxododecanoyl-acp + H+ + NADPH | cytosol_0 | 2.3.1.86 | AAA028G02_CDS_341 or AAA028G02_CDS_1015 or AAA028G02_CDS_88 or AAA028G02_CDS_440 | -
Tetradecanoyl-[acyl-carrier protein]:malonyl-[acyl-carrier-protein] | H+ + Malonyl-acyl-carrierprotein- + Myristoyl-ACP => ACP + 3-oxohexadecanoyl-acp + CO2 | cytosol_0 | 2.3.1.86 | AAA028G02_CDS_141 and unknown gene | -
(3R)-3-Hydroxypalmitoyl-[acyl-carrier-protein]:NADP+ oxidoreductase | R-3-hydroxypalmitoyl-acyl-carrierprotein- + NADP <=> 3-oxohexadecanoyl-acp + H+ + NADPH | cytosol_0 | 2.3.1.86 | AAA028G02_CDS_341 or AAA028G02_CDS_1015 or AAA028G02_CDS_88 or AAA028G02_CDS_440 | -
Octanoyl-[acyl-carrier protein]:malonyl-[acyl-carrier-protein] | H+ + Malonyl-acyl-carrierprotein- + Octanoyl-ACP => ACP + CO2 + 3-oxodecanoyl-acp | cytosol_0 | 2.3.1.86 | AAA028G02_CDS_141 and unknown gene | -
(3R)-3-Hydroxydecanoyl-[acyl-carrier-protein]:NADP+ oxidoreductase | (R)-3-Hydroxydecanoyl-[acyl-carrier protein] + NADP <=> H+ + 3-oxodecanoyl-acp + NADPH | cytosol_0 | 2.3.1.86 | AAA028G02_CDS_341 or AAA028G02_CDS_1015 or AAA028G02_CDS_88 or AAA028G02_CDS_440 | -
Dodecanoyl-[acyl-carrier protein]:malonyl-CoA | H+ + (2E)-Dodecenoyl-[acp] + NADH => Dodecanoyl-ACP + NAD | cytosol_0 | 1.3.1.9 | AAA028G02_CDS_1014 | -
Butyryl-[acyl-carrier protein]:malonyl-CoA | H+ + NADH + But-2-enoyl-[acyl-carrier protein] => Butyryl-ACP + NAD | cytosol_0 | 1.3.1.9 | AAA028G02_CDS_1014 | -
Octanoyl-[acyl-carrier protein]:malonyl-CoA | (2E)-Octenoyl-[acp] + H+ + NADH => Octanoyl-ACP + NAD | cytosol_0 | 1.3.1.9 | AAA028G02_CDS_1014 | -
Tetradecanoyl-[acyl-carrier protein]:malonyl-CoA | H+ + (2E)-Tetradecenoyl-[acp] + NADH => NAD + Myristoyl-ACP | cytosol_0 | 1.3.1.9 | AAA028G02_CDS_1014 | -
Hexanoyl-[acyl-carrier protein]:malonyl-CoA | H+ + NADH + (2E)-Hexenoyl-[acp] => Hexanoyl-ACP + NAD | cytosol_0 | 1.3.1.9 | AAA028G02_CDS_1014 | -
Decanoyl-[acyl-carrier protein]:malonyl-CoA | (2E)-Decenoyl-[acp] + H+ + NADH => Decanoyl-ACP + NAD | cytosol_0 | 1.3.1.9 | AAA028G02_CDS_1014 | -

Genes: AAA028G02_CDS_1014, AAA028G02_CDS_341, AAA028G02_CDS_1015, AAA028G02_CDS_88, AAA028G02_CDS_440, AAA028G02_CDS_141, AAA028G02_CDS_140